SRR9274780.asm1 (Gibbons-Lab/2021_microbiome_course_data): Tyrosine, Tryptophan, and Phenylalanine Metabolism
Organism: an organism or community that the file does not name
22 reactions and 26 genes.
The model file names no subsystems; reactions are grouped by the subsystem or pathway that their identifiers have in BiGG, VMH, KEGG or MetaCyc, so a group may be only a fragment of its pathway.

- D-Erythrose 4-phosphate + H2O + Phosphoenolpyruvate -> 2-Dehydro-3-deoxy-D-arabino-heptonate 7-phosphate + Phosphate in the cytosol. 3-deoxy-D-arabino-heptulosonate 7-phosphate synthetase (EC 2.5.1.54), encoded by k141_0_48.
- 2-Dehydro-3-deoxy-D-arabino-heptonate 7-phosphate -> 3-Dehydroquinate + Phosphate in the cytosol. 3-dehydroquinate synthase (EC 4.2.3.4), encoded by k141_29_212 or k141_29_219.
- 3-Dehydroquinate -> 3-Dehydroshikimate + H2O in the cytosol. 3-dehydroquinate dehydratase, irreversible (EC 4.2.1.10), encoded by k141_29_212 or k141_63_21 or k141_94_24.
- 3-Dehydroshikimate + H+ + NADPH <-> NADP+ + Shikimate in the cytosol. Shikimate dehydrogenase (EC 1.1.1.25, 1.1.1.282), encoded by k141_126_78 or k141_29_212.
- ATP + Shikimate -> ADP + H+ + Shikimate 5-phosphate in the cytosol. Shikimate kinase (EC 2.7.1.71), encoded by k141_19_65 or k141_29_212 or k141_29_219.
- Phosphoenolpyruvate + Shikimate 5-phosphate <-> 5-O-(1-Carboxyvinyl)-3-phosphoshikimate + Phosphate in the cytosol. 3-phosphoshikimate 1-carboxyvinyltransferase (EC 2.5.1.19), encoded by k141_29_212.
- 5-O-(1-Carboxyvinyl)-3-phosphoshikimate -> Chorismate + Phosphate in the cytosol. Chorismate synthase (EC 4.2.3.5), encoded by k141_126_74.
- Chorismate + L-Glutamine -> Anthranilate + L-Glutamate + H+ + Pyruvate in the cytosol. Anthranilate synthase (EC 4.1.3.27), encoded by k141_31_32 or k141_31_33 or (k141_31_31 and k141_31_33) or (k141_31_32 and k141_31_33).
- Anthranilate + 5-Phospho-alpha-D-ribose 1-diphosphate -> Diphosphate + N-(5-Phospho-D-ribosyl)anthranilate in the cytosol. Anthranilate phosphoribosyltransferase (EC 2.4.2.18), encoded by k141_31_31 or k141_31_32 or k141_31_33.
- N-(5-Phospho-D-ribosyl)anthranilate -> 1-(2-Carboxyphenylamino)-1-deoxy-D-ribulose 5-phosphate in the cytosol. Phosphoribosylanthranilate isomerase (irreversible) (EC 5.3.1.24), encoded by k141_31_29 or k141_31_30 or k141_83_9.
- 1-(2-Carboxyphenylamino)-1-deoxy-D-ribulose 5-phosphate + H+ -> C'-(3-Indolyl)-glycerol 3-phosphate + CO2 + H2O in the cytosol. Indole-3-glycerol-phosphate synthase (EC 4.1.1.48), encoded by k141_31_30 or k141_31_32.
- C'-(3-Indolyl)-glycerol 3-phosphate + L-Serine -> Glyceraldehyde 3-phosphate + H2O + L-Tryptophan in the cytosol. Tryptophan synthase (indoleglycerol phosphate) (EC 4.2.1.20), encoded by k141_31_28 or k141_31_34 or (k141_31_28 and k141_31_34) or (k141_31_28 and k141_73_143) or (k141_31_28 and k141_31_34 and k141_73_143).
- C'-(3-Indolyl)-glycerol 3-phosphate -> Glyceraldehyde 3-phosphate + Indole in the cytosol. Tryptophan synthase (indoleglycerol phosphate) (EC 4.1.2.8, 4.2.1.20), encoded by k141_31_28 or k141_31_34 or (k141_31_28 and k141_31_34).
- Indole + L-Serine -> H2O + L-Tryptophan in the cytosol. Tryptophan synthase (indole) (EC 4.2.1.122, 4.2.1.20), encoded by k141_31_34 or k141_73_143 or (k141_31_28 and k141_31_34).
- 2-Oxoglutarate + L-Phenylalanine <-> L-Glutamate + Phenylpyruvate in the cytosol. Phenylalanine transaminase (EC 2.6.1.1, 2.6.1.5, 2.6.1.57, 2.6.1.9), encoded by k141_0_49 or k141_63_72 or k141_64_21 or k141_73_23 or k141_83_21 or (k141_117_30 and k141_63_72).
- 2-Oxoglutarate + L-Tyrosine <-> 3-(4-Hydroxyphenyl)pyruvate + L-Glutamate in the cytosol. Tyrosine transaminase (EC 2.6.1.1, 2.6.1.5, 2.6.1.57, 2.6.1.9), encoded by k141_0_49 or k141_63_72 or k141_64_21 or k141_73_23 or k141_83_21 or (k141_117_30 and k141_63_72).
- 3-(4-Hydroxyphenyl)pyruvate + L-Glutamate -> 2-Oxoglutarate + L-Tyrosine in the cytosol. Tyrosine transaminase  irreversible (EC 2.6.1.1, 2.6.1.5, 2.6.1.57, 2.6.1.9), encoded by k141_64_21 or k141_73_23.
- Chorismate -> Prephenate in the cytosol. Chorismate mutase (EC 5.4.99.5), encoded by k141_0_47 or k141_0_48 or k141_0_50.
- NAD+ + Prephenate -> 3-(4-Hydroxyphenyl)pyruvate + CO2 + NADH in the cytosol. Prephenate dehydrogenase (EC 1.3.1.12), encoded by k141_0_47 or k141_0_48.
- H+ + Prephenate -> CO2 + H2O + Phenylpyruvate in the cytosol. Prephenate dehydratase (EC 4.2.1.51, 4.2.1.91), encoded by k141_0_50.
- H+ + Indolepyruvate <-> CO2 + Indole 3 acetaldehyde in the cytosol. Indole 3 pyruvate decarboxylase (EC 4.1.1.43, 4.1.1.74), no gene assigned.
- H2O + Indole 3 acetaldehyde + NADP+ -> 2 H+ + Indole 3 acetate + NADPH in the cytosol. Aldehyde dehydrogenase  indole 3 acetaldehyde  NADP (EC 1.2.1.5), encoded by k141_140_31.